Pathway: Alanine, aspartate and glutamate metabolism - Klebsiella michiganensis M1
KEGG pathway kom00250
Organism: Klebsiella michiganensis M1 (Prokaryotes > Bacteria > Enterobacteria > Klebsiella)
Projected from a reference pathway through KEGG orthologs, so not all of it need apply to this organism.
Class: Metabolism > Amino acid metabolism

GABA (gamma-Aminobutyrate) shunt (module M00027, partly present)
Step 1: L-Glutamate => 4-Aminobutanoate. Reaction R00261. No gene is listed for this step.
Step 2: 4-Aminobutanoate <=> Succinate semialdehyde. 4-Aminobutanoate + 2-Oxoglutarate <=> Succinate semialdehyde + L-Glutamate (R01648, EC 2.6.1.19). Catalysed by 4-aminobutyrate aminotransferase: HR38_03445.
Step 3: Succinate semialdehyde => Succinate. Succinate semialdehyde + NAD+ + H2O <=> Succinate + NADH + H+ (R00713, EC 1.2.1.16, 1.2.1.24). Catalysed by succinate-semialdehyde dehydrogenase / glutarate-semialdehyde dehydrogenase: HR38_08705, gabD (HR38_10590); succinate-semialdehyde dehydrogenase: HR38_19560. Alternatively: Succinate semialdehyde + NADP+ + H2O <=> Succinate + NADPH + H+ (R00714, EC 1.2.1.16, 1.2.1.79). Catalysed by succinate-semialdehyde dehydrogenase / glutarate-semialdehyde dehydrogenase: HR38_08705, gabD; succinate-semialdehyde dehydrogenase: HR38_19560.

Further reactions
- L-Glutamate <=> Ammonia + 2-Oxoglutarate. L-Glutamate + NAD+ + H2O <=> 2-Oxoglutarate + Ammonia + NADH + H+ (R00243, EC 1.4.1.3). Catalysed by glutamate dehydrogenase (NAD(P)+): HR38_16955, HR38_17855.
- L-Glutamate <=> Ammonia + 2-Oxoglutarate. L-Glutamate + NADP+ + H2O <=> 2-Oxoglutarate + Ammonia + NADPH + H+ (R00248, EC 1.4.1.13, 1.4.1.3, 1.4.1.4). Catalysed by glutamate dehydrogenase (NAD(P)+): HR38_16955, HR38_17855; glutamate dehydrogenase (NADP+): HR38_16375; glutamate synthase (NADPH) large chain: gltB (HR38_02415); glutamate synthase (NADPH) small chain: HR38_02420.
- L-Glutamine + 2-Oxoglutarate => L-Glutamate. 2 L-Glutamate + NADP+ <=> L-Glutamine + 2-Oxoglutarate + NADPH + H+ (R00114, EC 1.4.1.13). Catalysed by glutamate synthase (NADPH) large chain: gltB; glutamate synthase (NADPH) small chain: HR38_02420.
- L-Glutamate => L-Glutamine. ATP + L-Glutamate + Ammonia <=> ADP + Orthophosphate + L-Glutamine (R00253, EC 6.3.1.2). Catalysed by glutamine synthetase: glnA (HR38_05400).
- L-Glutamine => Ammonia + L-Glutamate. L-Glutamine + H2O <=> L-Glutamate + Ammonia (R00256, EC 3.5.1.2, 6.3.5.5). Catalysed by glutaminase: HR38_19555, HR38_13420; carbamoyl-phosphate synthase large subunit: carB (HR38_09390); carbamoyl-phosphate synthase small subunit: HR38_09385.
- L-Glutamine => Carbamoyl phosphate. 2 ATP + L-Glutamine + HCO3- + H2O <=> 2 ADP + Orthophosphate + L-Glutamate + Carbamoyl phosphate (R00575, EC 6.3.5.5). Catalysed by carbamoyl-phosphate synthase large subunit: carB; carbamoyl-phosphate synthase small subunit: HR38_09385.
- 2-Oxoglutaramate => 2-Oxoglutarate. 2-Oxoglutaramate + H2O <=> 2-Oxoglutarate + Ammonia (R00269, EC 3.5.1.3). Catalysed by omega-amidase: HR38_10435.
- L-Glutamine => D-Glucosamine 6-phosphate. L-Glutamine + D-Fructose 6-phosphate <=> L-Glutamate + D-Glucosamine 6-phosphate (R00768, EC 2.6.1.16). Catalysed by glutamine---fructose-6-phosphate transaminase (isomerizing): HR38_05170.
- L-Glutamine => 5-Phosphoribosylamine. 5-Phosphoribosylamine + Diphosphate + L-Glutamate <=> L-Glutamine + 5-Phospho-alpha-D-ribose 1-diphosphate + H2O (R01072, EC 2.4.2.14). Catalysed by amidophosphoribosyltransferase: HR38_24680.
- (S)-1-Pyrroline-5-carboxylate <=> L-Glutamate. (S)-1-Pyrroline-5-carboxylate + NAD+ + 2 H2O <=> L-Glutamate + NADH + H+ (R00707, EC 1.2.1.88). Catalysed by RHH-type transcriptional regulator, proline utilization regulon repressor / proline dehydrogenase / delta 1-pyrroline-5-carboxylate dehydrogenase: putA (HR38_15540).
- (S)-1-Pyrroline-5-carboxylate <=> L-Glutamate. (S)-1-Pyrroline-5-carboxylate + NADP+ + 2 H2O <=> L-Glutamate + NADPH + H+ (R00708, EC 1.2.1.88). Catalysed by RHH-type transcriptional regulator, proline utilization regulon repressor / proline dehydrogenase / delta 1-pyrroline-5-carboxylate dehydrogenase: putA.
- L-Alanine <=> Pyruvate. L-Alanine + 2-Oxoglutarate <=> Pyruvate + L-Glutamate (R00258, EC 2.6.1.2). Catalysed by alanine-synthesizing transaminase: HR38_24535.
- 2-Oxosuccinamate => Oxaloacetate. 2-Oxosuccinamate + H2O <=> Oxaloacetate + Ammonia (R00348, EC 3.5.1.3). Catalysed by omega-amidase: HR38_10435.
- L-Aspartate <=> Oxaloacetate. L-Aspartate + 2-Oxoglutarate <=> Oxaloacetate + L-Glutamate (R00355, EC 2.6.1.1). Catalysed by aspartate aminotransferase: HR38_16985, HR38_14885; aspartate aminotransferase: HR38_14620.
- L-Aspartate => Oxaloacetate. L-Aspartate + H2O + Oxygen <=> Oxaloacetate + Ammonia + Hydrogen peroxide (R00357, EC 1.4.3.16). Catalysed by L-aspartate oxidase: HR38_25700.
- L-Aspartate => L-Asparagine. ATP + L-Aspartate + Ammonia <=> AMP + Diphosphate + L-Asparagine (R00483, EC 6.3.1.1). Catalysed by aspartate--ammonia ligase: HR38_05260.
- L-Asparagine => L-Aspartate. L-Asparagine + H2O <=> L-Aspartate + Ammonia (R00485, EC 3.5.1.1). Catalysed by L-asparaginase: HR38_16120, ansA (HR38_16345); L-asparaginase / beta-aspartyl-peptidase: HR38_14060.
- L-Aspartate => Fumarate. L-Aspartate <=> Fumarate + Ammonia (R00490, EC 4.3.1.1). Catalysed by aspartate ammonia-lyase: aspA (HR38_07350).
- L-Aspartate <=> D-Aspartate (R00491, EC 5.1.1.13). Catalysed by aspartate racemase: HR38_17110.
- L-Aspartate <=> L-Asparagine. ATP + L-Aspartate + L-Glutamine + H2O <=> AMP + Diphosphate + L-Asparagine + L-Glutamate (R00578, EC 6.3.5.4). Catalysed by asparagine synthase (glutamine-hydrolysing): asnB (HR38_13110).
- L-Aspartate => N6-(1,2-Dicarboxyethyl)-AMP. GTP + IMP + L-Aspartate <=> GDP + Orthophosphate + N6-(1,2-Dicarboxyethyl)-AMP (R01135, EC 6.3.4.4). Catalysed by adenylosuccinate synthase: HR38_07580.
- N6-(1,2-Dicarboxyethyl)-AMP => Fumarate. N6-(1,2-Dicarboxyethyl)-AMP <=> Fumarate + AMP (R01083, EC 4.3.2.2). Catalysed by adenylosuccinate lyase: HR38_16070.
- L-Aspartate => N-Carbamoyl-L-aspartate. Carbamoyl phosphate + L-Aspartate <=> Orthophosphate + N-Carbamoyl-L-aspartate (R01397, EC 2.1.3.2). Catalysed by aspartate carbamoyltransferase catalytic subunit: HR38_08010; aspartate carbamoyltransferase regulatory subunit: HR38_08005.
- L-Aspartate => N-(L-Arginino)succinate. ATP + L-Citrulline + L-Aspartate <=> AMP + Diphosphate + N-(L-Arginino)succinate (R01954, EC 6.3.4.5). Catalysed by argininosuccinate synthase: HR38_02225.
- N-(L-Arginino)succinate => Fumarate. N-(L-Arginino)succinate <=> Fumarate + L-Arginine (R01086, EC 4.3.2.1). Catalysed by argininosuccinate lyase: HR38_05925.
